AGORA2 Escherichia coli STEC H 1 8: Glutamate metabolism
Organism: Escherichia coli STEC H 1 8
11 reactions and 16 genes.

1. glutamate racemase, EC 5.1.1.3
   D-Glutamate <=> L-glutamate  (cytosol)
   Genes: 754088.3.4788.peg

2. 4-aminobutyrate transaminase, EC 2.6.1.19
   4-Aminobutanoate + 2-Oxoglutarate <=> L-glutamate + Succinic semialdehyde  (cytosol)
   Genes: ECSTECH18_RS03850 or ECSTECH18_RS16480

3. L-Alanine Transaminase, EC 2.6.1.2
   2-Oxoglutarate + L-alanine <=> L-glutamate + Pyruvate  (cytosol)
   Genes: 754088.3.2838.peg

4. Glutamine Synthetase, EC 6.3.1.2
   ATP + L-glutamate + Ammonium => ADP + L-glutamine + H+ + phosphate  (cytosol)
   Genes: 754088.3.4671_18.peg

5. glutaminase, EC 1.4.1.13, 1.4.7.1, 3.5.1.2, 3.5.1.38, 4.3.3.6, 6.3.4.2, 6.3.5.2, 6.3.5.4, 6.3.5.5
   L-glutamine + H2O => L-glutamate + Ammonium  (cytosol)
   Genes: 754088.3.1644.peg or 754088.3.488.peg

6. Glutamate Decarboxylase, EC 4.1.1.15
   L-glutamate + H+ => 4-Aminobutanoate + CO2  (cytosol)
   Genes: ECSTECH18_RS00250 or ECSTECH18_RS05990

7. glutamate dehydrogenase (NADP), EC 1.4.1.4
   L-glutamate + H2O + NADP+ <=> 2-Oxoglutarate + H+ + NADPH + Ammonium  (cytosol)
   Genes: 754088.3.2155_8.peg

8. L-Glutamate:NADP+ oxidoreductase (transaminating), EC 1.4.1.13
   2 L-glutamate + NADP+ <=> 2-Oxoglutarate + L-glutamine + H+ + NADPH  (cytosol)
   Genes: (ECSTECH18_RS10225 or ECSTECH18_RS13845) and ECSTECH18_RS10220

9. glutamate synthase (NADH2), EC 1.4.1.13
   2-Oxoglutarate + L-glutamine + H+ + NADH => 2 L-glutamate + NAD+  (cytosol)
   Genes: 754088.3.3942_1.peg or 754088.3.3943_2.peg

10. 1-pyrroline-5-carboxylate dehydrogenase, EC 1.5.1.12
   1-Pyrroline-5-carboxylate + 2 H2O + NAD+ => L-glutamate + H+ + NADH  (cytosol)
   Genes: ECSTECH18_RS02850

11. 1-pyrroline-5-carboxylate dehydrogenase, EC 1.5.1.12
   L-Glutamate 5-semialdehyde + H2O + NAD+ => L-glutamate + 2 H+ + NADH  (cytosol)
   Genes: ECSTECH18_RS02850